Achromobacter xylosoxidans GCA_028745525.1 (cristalzucsd/Achromobacter_xylosoxidans): Inorganic Ion Transport and Metabolism
Organism: Achromobacter xylosoxidans
77 reactions and 54 genes.
The model file names no subsystems; reactions are grouped by the subsystem or pathway that their identifiers have in BiGG, VMH, KEGG or MetaCyc, so a group may be only a fragment of its pathway.

reaction | equation | compartment | EC | gene rule | PMID
H2SO: Hydrogen sulfide oxidation | 2 O2 + Hydrogen sulfide → 2 H+ + Sulfate | cytoplasm | - | - | -
O2tpp: O2 transport via diffusion (periplasm) | O2 [periplasm] ⇌ O2 [cytoplasm] | several | - | none (spontaneous) | -
FEENTERtex: Enterochelin transport (secretion periplasm) | H+ [periplasm] + Enterochelin [periplasm] → H+ [cytoplasm] + Enterochelin [extracellular] | several | - | G_MDD7991862__46__1 [MDD7991862.1] | -
FEENTERexs: Enterobactin Fe(III) binding (spontaneous) | Iron (Fe3+) + Enterochelin → Fe-enterobactin | extracellular | - | none (spontaneous) | -
NOtpp: NO transport (diffusion) | Nitric oxide [periplasm] ⇌ Nitric oxide [cytoplasm] | several | - | none (spontaneous) | -
N2Otpp: Nitrious oxide transport (diffusion) | Nitrous oxide [periplasm] ⇌ Nitrous oxide [cytoplasm] | several | - | none (spontaneous) | -
FECRMexs: Ferrichrome Fe(III)-loading reaction (spontaneous) | Ferrichrome minus Fe(III) + Iron (Fe3+) → Ferrichrome | extracellular | - | none (spontaneous) | -
ARBTNexs: Aerobactin Fe-loading reaction (spontaneous) | Aerobactin minus Fe3 + Iron (Fe3+) → Aerobactin | extracellular | - | none (spontaneous) | -
FEOXAMexs: Ferroxamine Fe3-loading reaction (spontaneous) | Iron (Fe3+) + Ferroxamine minus Fe(3) → Generic ferrioxamine-Fe-III | extracellular | - | none (spontaneous) | -
FE3HOXexs: Fe(III) hydroxamate Fe-loading reaction (spontaneaous) | Iron (Fe3+) + Fe(III)hydoxamate, unloaded → Fe(III)hydroxamate | extracellular | - | none (spontaneous) | -
CPGNexs: Coprogen Fe-loading reaction (spontaneaous) | Coprogen unloaded (no Fe(III)) + Iron (Fe3+) → Coprogen | extracellular | - | none (spontaneous) | -
NH4tpp: Ammonia reversible transport (periplasm) | Ammonium [periplasm] ⇌ Ammonium [cytoplasm] | several | - | G_MDD7988956__46__1 [MDD7988956.1] | -
NO3t7pp: Nitrate transport in via nitrite antiport (periplasm) | Nitrate [periplasm] + Nitrite [cytoplasm] → Nitrite [periplasm] + Nitrate [cytoplasm] | several | - | G_MDD7989298__46__1 [MDD7989298.1] or G_MDD7989297__46__1 [MDD7989297.1] | -
TUNGSabcpp: Tungstate transport via ABC system (periplasm) | ATP [cytoplasm] + Tungstate [periplasm] + H2O [cytoplasm] → H+ [cytoplasm] + ADP [cytoplasm] + Phosphate [cytoplasm] + Tungstate [cytoplasm] | several | 3.6.3.55 | G_MDD7992984__46__1 [MDD7992984.1] and G_MDD7992983__46__1 [MDD7992983.1] and G_MDD7992982__46__1 [MDD7992982.1] | -
MOBDabcpp: Molybdate transport via ABC system (periplasm) | ATP [cytoplasm] + Molybdate [periplasm] + H2O [cytoplasm] → H+ [cytoplasm] + ADP [cytoplasm] + Phosphate [cytoplasm] + Molybdate [cytoplasm] | several | 3.6.3.29 | G_MDD7992984__46__1 [MDD7992984.1] and G_MDD7992983__46__1 [MDD7992983.1] and G_MDD7992982__46__1 [MDD7992982.1] | -
MG2uabcpp: Magnesium (Mg+2) ABC transporter (ubtake, periplasm) | ATP [cytoplasm] + Magnesium [periplasm] + H2O [cytoplasm] → H+ [cytoplasm] + Magnesium [cytoplasm] + ADP [cytoplasm] + Phosphate [cytoplasm] | several | 3.6.3.2 | G_MDD7989752__46__1 [MDD7989752.1] | -
MG2t3_2pp: Magnesium (Mg+2) transport in/out via proton antiport (periplasm) | 2 H+ [cytoplasm] + Magnesium [periplasm] ⇌ 2 H+ [periplasm] + Magnesium [cytoplasm] | several | - | - | -
SO2tpp: SO2 transport via diffusion (periplasm) | Sulfur dioxide [periplasm] ⇌ Sulfur dioxide [cytoplasm] | several | - | none (spontaneous) | -
SO4t2pp: Sulfate transport in via proton symport (periplasm to cytoplasm) | H+ [periplasm] + Sulfate [periplasm] → H+ [cytoplasm] + Sulfate [cytoplasm] | several | - | - | -
CAt6pp: Calcium / sodium antiporter (1:1) | Sodium [periplasm] + Calcium [cytoplasm] ⇌ Calcium [periplasm] + Sodium [cytoplasm] | several | - | - | -
MG2tpp: Magnesium (+2) transport in via diffusion | Magnesium [periplasm] → Magnesium [cytoplasm] | several | - | G_MDD7989094__46__1 [MDD7989094.1] | -
CLt3_2pp: Chloride transport out via proton antiport (2:1) (periplasm) | H+ [cytoplasm] + 2 Chloride [periplasm] → H+ [periplasm] + 2 Chloride [cytoplasm] | several | - | G_MDD7989848__46__1 [MDD7989848.1] | -
FE3DCITexs: Dicitrate Fe(III) binding (spontaneous) | 2 Citrate + Iron (Fe3+) → Fe(III)dicitrate | extracellular | - | none (spontaneous) | -
PIt2rpp: Phosphate reversible transport via symport (periplasm) | H+ [periplasm] + Phosphate [periplasm] → H+ [cytoplasm] + Phosphate [cytoplasm] | several | - | G_MDD7993360__46__1 [MDD7993360.1] | -
CLtipp: Chloride ion transport in via diffusion (periplasm) | Chloride [periplasm] → Chloride [cytoplasm] | several | - | G_MDD7989848__46__1 [MDD7989848.1] | -
PItpp: Phosphate export via facillated diffusion (periplasm) | Phosphate [cytoplasm] → Phosphate [periplasm] | several | - | G_MDD7991022__46__1 [MDD7991022.1] | -
TSULabcpp: Thiosulfate transport via ABC system (periplasm) | ATP [cytoplasm] + H2O [cytoplasm] + Thiosulfate [periplasm] → H+ [cytoplasm] + ADP [cytoplasm] + Phosphate [cytoplasm] + Thiosulfate [cytoplasm] | several | 3.6.3.25 | G_MDD7988215__46__1 [MDD7988215.1] | -
SULabcpp: Sulfate transport via ABC system (periplasm) | ATP [cytoplasm] + H2O [cytoplasm] + Sulfate [periplasm] → H+ [cytoplasm] + ADP [cytoplasm] + Phosphate [cytoplasm] + Sulfate [cytoplasm] | several | 3.6.3.25 | G_MDD7988215__46__1 [MDD7988215.1] | -
AMPNTAT: Aminoalkylphosphonate N-acetyltransferase | Acetyl-CoA + Aminomethylphosphonate → 2-N-acetamidomethylphosphonate + CoA | cytoplasm | - | G_MDD7990897__46__1 [MDD7990897.1] | -
FE3DCITR5: Ferric-dicitrate reductase via nadph | 2 Fe(III)dicitrate + NADPH → H+ + 2 Fe2+ + NADP+ + 4 Citrate | cytoplasm | - | G_MDD7990880__46__1 [MDD7990880.1] | -
FE2t3pp: Iron (Fe+2) transport out via proton antiport (periplasm) | H+ [periplasm] + Fe2+ [cytoplasm] → Fe2+ [periplasm] + H+ [cytoplasm] | several | - | G_MDD7990439__46__1 [MDD7990439.1] | -
FEROpp: Ferroxidase | 4 Fe2+ + 4 H+ + O2 → 2 H2O + 4 Iron (Fe3+) | periplasm | 1.16.3.1 | G_MDD7989199__46__1 [MDD7989199.1] | -
FE3abcpp: Iron (III) transport via ABC system (periplasm to cytoplasm) | ATP [cytoplasm] + H2O [cytoplasm] + Iron (Fe3+) [periplasm] → H+ [cytoplasm] + ADP [cytoplasm] + Phosphate [cytoplasm] + Iron (Fe3+) [cytoplasm] | several | 3.6.3.30 | - | -
FE2tpp: Iron (+2) transport in via permease (no H+) | Fe2+ [periplasm] → Fe2+ [cytoplasm] | several | - | G_MDD7990572__46__1 [MDD7990572.1] | -
FE2t2pp: Iron (II) transport in via proton symport (periplasm) | Fe2+ [periplasm] + H+ [periplasm] → H+ [cytoplasm] + Fe2+ [cytoplasm] | several | - | G_MDD7987814__46__1 [MDD7987814.1] | -
PIuabcpp: Phosphate transport via ABC system (uptake, periplasm) | ATP [cytoplasm] + H2O [cytoplasm] + Phosphate [periplasm] → H+ [cytoplasm] + ADP [cytoplasm] + 2 Phosphate [cytoplasm] | several | 3.6.3.27 | G_MDD7993405__46__1 [MDD7993405.1] and G_MDD7993407__46__1 [MDD7993407.1] and G_MDD7993406__46__1 [MDD7993406.1] and G_MDD7993404__46__1 [MDD7993404.1] | -
NAt3_2pp: Sodium proton antiporter (H:NA is 2) (periplasm) | 2 H+ [periplasm] + Sodium [cytoplasm] → 2 H+ [cytoplasm] + Sodium [periplasm] | several | - | G_MDD7988928__46__1 [MDD7988928.1] | -
CYANSTpp: Cyanide sulfurtransferase (periplasmic) | Hydrogen cyanide + Thiosulfate → Thiocyanate + H+ + Sulfite | periplasm | 2.8.1.1 | G_MDD7991026__46__1 [MDD7991026.1] or G_MDD7990207__46__1 [MDD7990207.1] | -
SELabcpp: Selenatenate transport via ABC system (periplasm) | ATP [cytoplasm] + Selenate [periplasm] + H2O [cytoplasm] → H+ [cytoplasm] + ADP [cytoplasm] + Phosphate [cytoplasm] + Selenate [cytoplasm] | several | - | G_MDD7989067__46__1 [MDD7989067.1] or G_MDD7989066__46__1 [MDD7989066.1] | -
DHBSZ3FEabcpp: 23dhbsz3 Fe III transport via ABC system periplasm | ATP [cytoplasm] + H2O [cytoplasm] + 2-3-dihydroxybenzoylserine trimer-Fe-III [periplasm] → H+ [cytoplasm] + ADP [cytoplasm] + Phosphate [cytoplasm] + 2-3-dihydroxybenzoylserine trimer-Fe-III [cytoplasm] | several | - | G_MDD7990016__46__1 [MDD7990016.1] and G_MDD7993429__46__1 [MDD7993429.1] and G_MDD7993428__46__1 [MDD7993428.1] and G_MDD7992220__46__1 [MDD7992220.1] | -
FE3DHBZS3R: Fe(III)-(2,3-dihydroxybenzoylserine)3 reductase via NADPH | NADPH + 2 2-3-dihydroxybenzoylserine trimer-Fe-III → 3 H+ + 2 Fe2+ + NADP+ + 2 2-3-dihydroxybenzoylserine trimer | cytoplasm | - | G_MDD7990880__46__1 [MDD7990880.1] | -
FECRMabcpp: Ferrichrome transport via ABC system (periplasm) | ATP [cytoplasm] + Ferrichrome [periplasm] + H2O [cytoplasm] → H+ [cytoplasm] + ADP [cytoplasm] + Phosphate [cytoplasm] + Ferrichrome [cytoplasm] | several | 3.6.3.34 | G_MDD7990016__46__1 [MDD7990016.1] and G_MDD7993429__46__1 [MDD7993429.1] and G_MDD7993428__46__1 [MDD7993428.1] | -
FE3DCITabcpp: Iron transport from ferric-dicitrate via ABC system (periplasm) | ATP [cytoplasm] + H2O [cytoplasm] + Fe(III)dicitrate [periplasm] → H+ [cytoplasm] + ADP [cytoplasm] + Phosphate [cytoplasm] + Iron (Fe3+) [cytoplasm] + 2 Citrate [cytoplasm] | several | - | G_MDD7993429__46__1 [MDD7993429.1] and G_MDD7990016__46__1 [MDD7990016.1] | -
FE3HOXabcpp: Ferric-dicitrate transport via ABC system (periplasm) | ATP [cytoplasm] + H2O [cytoplasm] + Fe(III)hydroxamate [periplasm] → H+ [cytoplasm] + ADP [cytoplasm] + Phosphate [cytoplasm] + Fe(III)hydroxamate [cytoplasm] | several | - | G_MDD7990016__46__1 [MDD7990016.1] and G_MDD7993429__46__1 [MDD7993429.1] | -
FEENTERabcpp: Fe-enterobactin transport via ABC system (periplasm) | ATP [cytoplasm] + H2O [cytoplasm] + Fe-enterobactin [periplasm] → H+ [cytoplasm] + ADP [cytoplasm] + Phosphate [cytoplasm] + Fe-enterobactin [cytoplasm] | several | 3.6.3.34 | (G_MDD7990016__46__1 [MDD7990016.1] and G_MDD7993429__46__1 [MDD7993429.1] and G_MDD7993428__46__1 [MDD7993428.1]) or G_MDD7992220__46__1 [MDD7992220.1] | -
FEENTERR4: Fe-enterobactin reduction via nadph | NADPH + 2 Fe-enterobactin → H+ + 2 Fe2+ + NADP+ + 2 Enterochelin | cytoplasm | - | G_MDD7990880__46__1 [MDD7990880.1] | -
CU1abcpp: Copper (Cu +1) ABC transporter (periplasm) | ATP [cytoplasm] + H2O [cytoplasm] + Cu+ [cytoplasm] → H+ [cytoplasm] + ADP [cytoplasm] + Phosphate [cytoplasm] + Cu+ [periplasm] | several | 3.6.3.54 | G_MDD7989641__46__1 [MDD7989641.1] | -
HG2abcpp: Mercury (Hg+2) ABC transporter (periplasm) | Mercury charged 2 [cytoplasm] + ATP [cytoplasm] + H2O [cytoplasm] → H+ [cytoplasm] + ADP [cytoplasm] + Phosphate [cytoplasm] + Mercury charged 2 [periplasm] | several | - | G_MDD7989641__46__1 [MDD7989641.1] | -
HG2t3pp: Mercury (Hg+2) transport out via proton antiport (periplasm) | H+ [periplasm] + Mercury charged 2 [cytoplasm] → H+ [cytoplasm] + Mercury charged 2 [periplasm] | several | - | G_MDD7990439__46__1 [MDD7990439.1] | -
FDMO: FMNH2-dependent monooxygenase | O2 + Isethionic acid + Reduced FMN → H+ + Sulfite + H2O + FMN + Glycolaldehyde | cytoplasm | 1.14.14.5 | G_MDD7992899__46__1 [MDD7992899.1] | -
FDMO3: FMNH2-dependent monooxygenase (ethanesulfonate) | O2 + Reduced FMN + Ethanesulfonate → H+ + Sulfite + H2O + FMN + Acetaldehyde | cytoplasm | - | G_MDD7992899__46__1 [MDD7992899.1] | -
FDMO4: FMNH2-dependent monooxygenase (butanesulfonate) | O2 + Butanesulfonate + Reduced FMN → Butanal + H+ + Sulfite + H2O + FMN | cytoplasm | 1.14.14.5 | G_MDD7992899__46__1 [MDD7992899.1] | -
FDMO6: FMNH2-dependent monooxygenase (sulfoacetate) | O2 + Sulfoacetate + Reduced FMN → H+ + Sulfite + Glyoxylate + H2O + FMN | cytoplasm | - | G_MDD7992899__46__1 [MDD7992899.1] | -
FDMO2: FMNH2-dependent monooxygenase (methanesulfonate) | O2 + Reduced FMN + Methanesulfonate → H+ + Formaldehyde + Sulfite + H2O + FMN | cytoplasm | 1.14.14.34, 1.14.14.5 | G_MDD7992899__46__1 [MDD7992899.1] | -
NAt3pp: Sodium transport out via proton antiport (cytoplasm to periplasm) | H+ [periplasm] + Sodium [cytoplasm] → H+ [cytoplasm] + Sodium [periplasm] | several | - | G_MDD7991288__46__1 [MDD7991288.1] | -
CA2t3pp: Calcium (Ca+2) transport out via proton antiport (periplasm) | H+ [periplasm] + Calcium [cytoplasm] → Calcium [periplasm] + H+ [cytoplasm] | several | - | G_MDD7991288__46__1 [MDD7991288.1] | -
AGt3: Silver transport out via proton antiport | H+ [extracellular] + Silver [cytoplasm] → Silver [extracellular] + H+ [cytoplasm] | several | - | G_MDD7987704__46__1 [MDD7987704.1] and G_MDD7991332__46__1 [MDD7991332.1] and G_MDD7990696__46__1 [MDD7990696.1] | -
Kt2pp: Potassium transport in via proton symport (periplasm) | H+ [periplasm] + Potassium [periplasm] → H+ [cytoplasm] + Potassium [cytoplasm] | several | - | G_MDD7988705__46__1 [MDD7988705.1] or G_MDD7988706__46__1 [MDD7988706.1] | -
Kt3pp: Potassium transport out via proton antiport (periplasm) | H+ [periplasm] + Potassium [cytoplasm] → H+ [cytoplasm] + Potassium [periplasm] | several | - | G_MDD7991288__46__1 [MDD7991288.1] or G_MDD7988421__46__1 [MDD7988421.1] | -
NI2uabcpp: Nickel transport via ABC system (uptake, periplasm) | ATP [cytoplasm] + Nickel [periplasm] + H2O [cytoplasm] → H+ [cytoplasm] + Nickel [cytoplasm] + ADP [cytoplasm] + Phosphate [cytoplasm] | several | 3.6.3.24 | (G_MDD7989474__46__1 [MDD7989474.1] and G_MDD7988972__46__1 [MDD7988972.1] and G_MDD7991455__46__1 [MDD7991455.1] and G_MDD7988325__46__1 [MDD7988325.1] and G_MDD7991139__46__1 [MDD7991139.1]) or G_MDD7989752__46__1 [MDD7989752.1] | -
NI2abcpp: Nickle (Ni+2) ABC transporter (periplasm) | Nickel [cytoplasm] + ATP [cytoplasm] + H2O [cytoplasm] → H+ [cytoplasm] + ADP [cytoplasm] + Phosphate [cytoplasm] + Nickel [periplasm] | several | 3.6.3.24 | G_MDD7989641__46__1 [MDD7989641.1] | -
NI2tpp: Nickel (+2) transport in via permease (no H+) | Nickel [periplasm] → Nickel [cytoplasm] | several | - | G_MDD7989325__46__1 [MDD7989325.1] | -
NI2t3pp: Nickle (Ni+2) transport out via proton antiport (periplasm) | Nickel [cytoplasm] + H+ [periplasm] → H+ [cytoplasm] + Nickel [periplasm] | several | - | G_MDD7990439__46__1 [MDD7990439.1] or G_MDD7988250__46__1 [MDD7988250.1] | -
CU2abcpp: Copper (Cu+2) ABC transporter (periplasm) | ATP [cytoplasm] + Copper [cytoplasm] + H2O [cytoplasm] → Copper [periplasm] + H+ [cytoplasm] + ADP [cytoplasm] + Phosphate [cytoplasm] | several | 3.6.3.4 | G_MDD7989641__46__1 [MDD7989641.1] or G_MDD7991936__46__1 [MDD7991936.1] or G_MDD7991714__46__1 [MDD7991714.1] or G_MDD7991514__46__1 [MDD7991514.1] | -
CU2tpp: Copper transport in via permease (no H+) | Copper [periplasm] → Copper [cytoplasm] | several | - | G_MDD7990572__46__1 [MDD7990572.1] | -
CD2abcpp: Cadmium (Cd+2) ABC transporter (periplasm) | Cadmium [cytoplasm] + ATP [cytoplasm] + H2O [cytoplasm] → H+ [cytoplasm] + Cadmium [periplasm] + ADP [cytoplasm] + Phosphate [cytoplasm] | several | 3.6.3.46, 3.6.3.3 | G_MDD7991936__46__1 [MDD7991936.1] or G_MDD7989641__46__1 [MDD7989641.1] | -
CD2tpp: Cadmium (+2) transport in via permease (no H+) | Cadmium [periplasm] → Cadmium [cytoplasm] | several | - | G_MDD7990572__46__1 [MDD7990572.1] | -
CD2t3pp: Cadmium (Cd+2) transport out via proton antiport (periplasm) | Cadmium [cytoplasm] + H+ [periplasm] → H+ [cytoplasm] + Cadmium [periplasm] | several | - | G_MDD7988250__46__1 [MDD7988250.1] | -
ZN2tpp: Zinc transport in via permease (no H+) | Zinc [periplasm] → Zinc [cytoplasm] | several | - | G_MDD7990572__46__1 [MDD7990572.1] | -
ZN2abcpp: Zinc (Zn+2) ABC transporter, efflux (periplasm) | Zinc [cytoplasm] + ATP [cytoplasm] + H2O [cytoplasm] → H+ [cytoplasm] + ADP [cytoplasm] + Phosphate [cytoplasm] + Zinc [periplasm] | several | 3.6.3.5 | G_MDD7989641__46__1 [MDD7989641.1] | -
ZNabcpp: Zinc (Zn+2) transport via ABC system (periplasm) | Zinc [periplasm] + ATP [cytoplasm] + H2O [cytoplasm] → H+ [cytoplasm] + ADP [cytoplasm] + Phosphate [cytoplasm] + Zinc [cytoplasm] | several | 3.6.3.5 | G_MDD7988882__46__1 [MDD7988882.1] and G_MDD7988883__46__1 [MDD7988883.1] and G_MDD7988881__46__1 [MDD7988881.1] | -
ZN2t3pp: Zinc (Zn+2) transport out via proton antiport (periplasm) | H+ [periplasm] + Zinc [cytoplasm] → H+ [cytoplasm] + Zinc [periplasm] | several | - | G_MDD7988250__46__1 [MDD7988250.1] | -
COBALT2tpp: Cobalt transport in via permease (no H+) | Co2+ [periplasm] → Co2+ [cytoplasm] | several | - | G_MDD7989325__46__1 [MDD7989325.1] | -
COBALT2abcpp: Cobalt (Co+2) ABC transporter (periplasm) | ATP [cytoplasm] + Co2+ [cytoplasm] + H2O [cytoplasm] → H+ [cytoplasm] + ADP [cytoplasm] + Phosphate [cytoplasm] + Co2+ [periplasm] | several | - | G_MDD7989641__46__1 [MDD7989641.1] | -
COBALT2t3pp: Cobalt (Co+2) transport out via proton antiport (periplasm) | H+ [periplasm] + Co2+ [cytoplasm] → H+ [cytoplasm] + Co2+ [periplasm] | several | - | G_MDD7988250__46__1 [MDD7988250.1] | -
MN2tpp: Manganese transport in via permease (no H+) | Manganese [periplasm] → Manganese [cytoplasm] | several | - | G_MDD7990572__46__1 [MDD7990572.1] | -
MN2t3pp: Manganese (Mn+2) transport out via proton antiport (periplasm) | Manganese [cytoplasm] + H+ [periplasm] → H+ [cytoplasm] + Manganese [periplasm] | several | - | G_MDD7988250__46__1 [MDD7988250.1] | -

Genes: G_MDD7988705__46__1, G_MDD7988706__46__1, G_MDD7991862__46__1, G_MDD7989199__46__1, G_MDD7988956__46__1, G_MDD7989298__46__1, G_MDD7989297__46__1, G_MDD7992984__46__1, G_MDD7992983__46__1, G_MDD7992982__46__1, G_MDD7989474__46__1, G_MDD7988972__46__1, G_MDD7991455__46__1, G_MDD7988325__46__1, G_MDD7991139__46__1, G_MDD7989752__46__1, G_MDD7989641__46__1, G_MDD7991936__46__1, G_MDD7991714__46__1, G_MDD7991514__46__1, G_MDD7991288__46__1, G_MDD7988421__46__1, G_MDD7990572__46__1, G_MDD7989325__46__1, G_MDD7989094__46__1, G_MDD7989848__46__1, G_MDD7993360__46__1, G_MDD7991022__46__1, G_MDD7988215__46__1, G_MDD7990897__46__1, G_MDD7990880__46__1, G_MDD7993405__46__1, G_MDD7993407__46__1, G_MDD7993406__46__1, G_MDD7993404__46__1, G_MDD7988928__46__1, G_MDD7991026__46__1, G_MDD7990207__46__1, G_MDD7988882__46__1, G_MDD7988883__46__1, G_MDD7988881__46__1, G_MDD7989067__46__1, G_MDD7989066__46__1, G_MDD7987814__46__1, G_MDD7990016__46__1, G_MDD7993429__46__1, G_MDD7993428__46__1, G_MDD7992220__46__1, G_MDD7990439__46__1, G_MDD7992899__46__1, G_MDD7988250__46__1, G_MDD7987704__46__1, G_MDD7991332__46__1, G_MDD7990696__46__1